One subsystem of S68_minglc_871_04-11-2021 (andreas-wagner-uzh/community-assembly-2022), a genome-scale metabolic model of an organism or community that the file does not name: 6 reactions.
The model file names no subsystems; reactions are grouped by the subsystem or pathway that their identifiers have in BiGG, VMH, KEGG or MetaCyc, so a group may be only a fragment of its pathway.

1. Cytidine aminohydrolase
   H2O + cytd -> NH3 + uri  (cytosol)

2. dUTP nucleotidohydrolase
   H2O + dutp -> Phosphate + dudp  (cytosol)

3. UDP diphosphohydrolase
   H2O + udp -> Phosphate + ump  (cytosol)

4. dCDP nucleotidohydrolase
   H2O + dcdp -> Phosphate + dcmp  (cytosol)

5. 5,6-Dihydrothymine:NADP+ oxidoreductase
   NADP + Dihydrothymine <-> NADPH + H+ + thym  (cytosol)

6. (S)-Dihydroorotate:(acceptor) oxidoreductase
   NAD + dhor-S <-> NADH + H+ + orot  (cytosol)

Subsystem: Pyrimidine metabolism